Cardiolipin Biosynthesis CL(10:0/18:0/18:1(11Z)/20:0) (PW005632)

Organism: Saccharomyces cerevisiae S288C
Source: YMDB

Reactions of these enzymes among the pathway's metabolites
1. PA(10:0/18:0) + Hydrogen Ion + Cytidine triphosphate => Pyrophosphate + CDP-DG(10:0/18:0); enzyme: Phosphatidate cytidylyltransferase (CDS1), Phosphatidate cytidylyltransferase, mitochondrial (TAM41)
2. CDP-DG(10:0/18:0) + Glycerol 3-phosphate => PGP(16:0/16:0) + Hydrogen Ion + Cytidine monophosphate; enzyme: CDP-diacylglycerol--glycerol-3-phosphate 3-phosphatidyltransferase (PGS1)
3. PGP(16:0/16:0) + water => phosphate + PG(16:0/16:0); enzyme: Phosphatidylglycerophosphatase GEP4, mitochondrial (GEP4)
4. PG(16:0/16:0) + CDP-DG(18:1(11Z)/20:0) => Cytidine monophosphate + Hydrogen Ion + CL(10:0/18:0/18:1(11Z)/20:0); enzyme: Cardiolipin synthase (CRD1)
5. CL(10:0/18:0/18:1(11Z)/20:0) => 1-MLCL(0:0/16:0/16:0/16:0); enzyme: Cld1p (N1P9W4)
6. 2-MLCL(16:0/16:0/16:0/0:0) => CL(10:0/18:0/18:1(11Z)/20:0); enzyme: Taz1p (N1NWI7)

Proteins
Probable 1-acyl-sn-glycerol-3-phosphate acyltransferase (SLC1, YDL052C, P33333); Glycerol-3-phosphate O-acyltransferase 1 (GPT1, YBL011W, P32784); Glycerol-3-phosphate O-acyltransferase 2 (GPT2, YKR067W, P36148); Lysophospholipid acyltransferase (ALE1, YOR175C, Q08548); CDP-diacylglycerol--glycerol-3-phosphate 3-phosphatidyltransferase (PGS1, YCL004W, P25578); Phosphatidate cytidylyltransferase (CDS1, YBR029C, P38221); Cardiolipin synthase (CRD1, YDL142C, Q07560); Lipase 5 (TGL5, YOR081C, Q12043); Lipase 4 (TGL4, YKR089C, P36165); Phosphatidylglycerophosphatase GEP4, mitochondrial (GEP4, YHR100C, P38812); Taz1p (N1NWI7); Cld1p (N1P9W4); Mitochondrial distribution and morphology protein 35 (MDM35, YKL053C-A, O60200); Mitochondrial distribution and morphology protein 10 (MDM10, YAL010C, P18409); Maintenance of mitochondrial morphology protein 1 (MMM1, YLL006W, P41800); Mitochondrial distribution and morphology protein 34 (MDM34, YGL219C, P53083); Phosphatidate cytidylyltransferase, mitochondrial (TAM41, YGR046W, P53230); Protein UPS1, mitochondrial (UPS1, YLR193C, Q05776); Lysophosphatidic acid:oleoyl-CoA acyltransferase 1 (LOA1, YPR139C, Q06508); Mitochondrial distribution and morphology protein 12 (MDM12, YOL009C, Q92328)

Metabolites
Coenzyme A; Glycerol 3-phosphate; Pyrophosphate; LPA(16:0/0:0); Cytidine triphosphate; Palmityl-CoA; Dihydroxyacetone phosphate; Cytidine monophosphate; NADPH; NADP; hexadec-2-enoyl-CoA; palmitoyl-CoA; hydron; water; phosphate; PA(16:0/16:1(9Z)); CL(10:0/18:0/18:1(11Z)/20:0); 1-MLCL(0:0/16:0/16:0/16:0); 2-MLCL(16:0/16:0/16:0/0:0); CDP-DG(10:0/18:0); CDP-DG(18:1(11Z)/20:0); PA(10:0/18:0); PGP(16:0/16:0); PG(16:0/16:0); Glycerone phosphate